Fatty acid synthesis in an organism or community that the file does not name
Subsystem of P1_A1 (Mvgnu/glyclact), a genome-scale metabolic model of an organism or community that the file does not name. It holds 4 reactions and 10 genes.
The model file names no subsystems; reactions are grouped by the subsystem or pathway that their identifiers have in BiGG, VMH, KEGG or MetaCyc, so a group may be only a fragment of its pathway.

1. Fatty acid biosynthesis (n-C14:1)
   Dodecanoyl-ACP (n-C12:0ACP) + 2 H+ + Malonyl-[acyl-carrier protein] + NADPH -> Acyl carrier protein + CO2 + H2O + NADP+ + Cis-tetradec-7-enoyl-[acyl-carrier protein] (n-C14:1)  (cytosol)
   Genes: MBNKMGEK_03853 or (MBNKMGEK_01564 and MBNKMGEK_03853)
   MetaNetX MNXR99417

2. B-ketoacyl synthetase (octadecanoate), EC 2.3.1.41
   Acetyl-CoA + 23 H+ + 8 Malonyl CoA + 16 NADPH -> 8 CO2 + 9 CoA + 7 H2O + 16 NADP+ + Octadecanoate (n-C18:0)  (cytosol)
   Genes: (MBNKMGEK_00687 and MBNKMGEK_00688 and MBNKMGEK_01052 and MBNKMGEK_05644 and MBNKMGEK_05710) or (MBNKMGEK_00687 and MBNKMGEK_00688 and MBNKMGEK_02136 and MBNKMGEK_03713 and MBNKMGEK_05709 and MBNKMGEK_05710)
   MetaNetX MNXR100911

3. B-ketoacyl synthetase (n-C18:1)
   Acetyl-CoA + 22 H+ + 8 Malonyl CoA + 15 NADPH -> 8 CO2 + 9 CoA + 7 H2O + 15 NADP+ + Octadecenoate (n-C18:1)  (cytosol)
   Genes: (MBNKMGEK_00687 and MBNKMGEK_00688 and MBNKMGEK_01052 and MBNKMGEK_05644 and MBNKMGEK_05710) or (MBNKMGEK_00687 and MBNKMGEK_00688 and MBNKMGEK_02136 and MBNKMGEK_03713 and MBNKMGEK_05709 and MBNKMGEK_05710)
   MetaNetX MNXR100915

4. B-ketoacyl synthetase (n-C16:1)
   Acetyl-CoA + 19 H+ + 7 Malonyl CoA + 13 NADPH -> 7 CO2 + 8 CoA + 6 H2O + Hexadecenoate (n-C16:1) + 13 NADP+  (cytosol)
   Genes: (MBNKMGEK_00687 and MBNKMGEK_00688 and MBNKMGEK_01052 and MBNKMGEK_05644 and MBNKMGEK_05710) or (MBNKMGEK_00687 and MBNKMGEK_00688 and MBNKMGEK_02136 and MBNKMGEK_03713 and MBNKMGEK_05709 and MBNKMGEK_05710)
   MetaNetX MNXR100923

Genes: MBNKMGEK_03853, MBNKMGEK_01564, MBNKMGEK_00687, MBNKMGEK_00688, MBNKMGEK_01052, MBNKMGEK_05644, MBNKMGEK_05710, MBNKMGEK_02136, MBNKMGEK_03713, MBNKMGEK_05709